AGORA2 Acinetobacter baumannii ABNIH4: Transport, periplasmatic (part 1 of 2)
Organism: Acinetobacter baumannii ABNIH4
304 reactions.

1. 2-Hydroxyphenylacetate diffusion extracellular to periplasm (2HYOXPLACtex)
   2-Hydroxyphenylacetate [extracellular space] <=> 2-Hydroxyphenylacetate [periplasm]

2. 2-Hydroxyphenylacetate transport in via proton symport reversible, periplasmatic (2HYOXPLACt2rpp)
   2-Hydroxyphenylacetate [periplasm] + H+ [periplasm] <=> 2-Hydroxyphenylacetate [cytosol] + H+ [cytosol]

3. 4-Aminobutanoate diffusion extracellular to periplasm (4ABUTtex)
   4-Aminobutanoate [extracellular space] <=> 4-Aminobutanoate [periplasm]

4. Transport of 4-Aminobutyrate  via Proton Symport, Reversible, periplasmatic (ABUTt2rpp)
   4-Aminobutanoate [periplasm] + H+ [periplasm] <=> 4-Aminobutanoate [cytosol] + H+ [cytosol]

5. 4-hydroxyphenylacetate diffusion extracellular to periplasm (4HPHACtex)
   4-hydroxyphenylacetate [extracellular space] <=> 4-hydroxyphenylacetate [periplasm]

6. hydroxyphenylacetate transport in via proton symporter, periplasmatic (HPACt2rpp)
   4-hydroxyphenylacetate [periplasm] + H+ [periplasm] <=> 4-hydroxyphenylacetate [cytosol] + H+ [cytosol]

7. 7-Aminoclonazepam diffusion extracellular to periplasm (7A_CZPtex)
   7-Aminoclonazepam [extracellular space] <=> 7-Aminoclonazepam [periplasm]

8. 7-Aminoclonazepam transport, reversible, hypothetical reaction, periplasmatic (t7ACZPpp)
   7-Aminoclonazepam [periplasm] <=> 7-Aminoclonazepam [cytosol]

9. acetoacetate diffusion extracellular to periplasm (ACACtex)
   Acetoacetate [extracellular space] <=> Acetoacetate [periplasm]

10. Acetoacetate Transport via Proton Symport, periplasmatic (ACACt2pp)
   Acetoacetate [periplasm] + H+ [periplasm] <=> Acetoacetate [cytosol] + H+ [cytosol]

11. acetaldehyde diffusion extracellular to periplasm (ACALDtex)
   Acetaldehyde [extracellular space] <=> Acetaldehyde [periplasm]

12. Acetaldehyde Reversible Transport, periplasmatic (ACALDtpp)
   Acetaldehyde [periplasm] <=> Acetaldehyde [cytosol]

13. N-acetyl-D-glucosamine diffusion extracellular to periplasm (ACGAMtex)
   N-acetyl-D-glucosamine [extracellular space] <=> N-acetyl-D-glucosamine [periplasm]

14. N-Acetyl-D-glucosamine transport via PEP:Pyr PTS, periplasmatic (ACGAptspp)
   N-acetyl-D-glucosamine [periplasm] + Phosphoenolpyruvate [cytosol] => N-acetyl-D-glucosamine 6-phosphate(2-) [cytosol] + Pyruvate [cytosol]

15. acetate diffusion extracellular to periplasm (ACtex)
   Acetate [extracellular space] <=> Acetate [periplasm]

16. acetate transporter, periplasmatic (ACtrpp)
   Acetate [periplasm] <=> Acetate [cytosol]

17. Adenine diffusion extracellular to periplasm (ADEtex)
   Adenine [extracellular space] <=> Adenine [periplasm]

18. Adenosylcobalamin diffusion extracellular to periplasm (ADOCBLtex)
   Adenosylcobalamin [extracellular space] <=> Adenosylcobalamin [periplasm]

19. 2-Oxoglutarate diffusion extracellular to periplasm (AKGtex)
   2-Oxoglutarate [extracellular space] <=> 2-Oxoglutarate [periplasm]

20. 2-oxoglutarate reversible transport via symport, periplasmatic (AKGt2rpp)
   2-Oxoglutarate [periplasm] + H+ [periplasm] <=> 2-Oxoglutarate [cytosol] + H+ [cytosol]

21. L-alanyl-L-aspartate diffusion extracellular to periplasm (ALAASPtex)
   L-alanyl-L-aspartate [extracellular space] <=> L-alanyl-L-aspartate [periplasm]

22. L-alanyl-L-aspartate transport via ABC system, periplasmatic (ALAASPabcpp)
   L-alanyl-L-aspartate [periplasm] + ATP [cytosol] + H2O [cytosol] => ADP [cytosol] + L-alanyl-L-aspartate [cytosol] + H+ [cytosol] + phosphate [cytosol]

23. L-alanyl-L-glutamine diffusion extracellular to periplasm (ALAGLNtex)
   L-alanyl-L-glutamine [extracellular space] <=> L-alanyl-L-glutamine [periplasm]

24. L-alanyl-L-glutamine transport via ABC system, periplasmatic (ALAGLNabcpp)
   L-alanyl-L-glutamine [periplasm] + ATP [cytosol] + H2O [cytosol] => ADP [cytosol] + L-alanyl-L-glutamine [cytosol] + H+ [cytosol] + phosphate [cytosol]

25. L-alanyl-L-glutamate diffusion extracellular to periplasm (ALAGLUtex)
   L-alanyl-L-glutamate [extracellular space] <=> L-alanyl-L-glutamate [periplasm]

26. L-alanyl-L-glutamate transport via ABC system, periplasmatic (ALAGLUabcpp)
   L-alanyl-L-glutamate [periplasm] + ATP [cytosol] + H2O [cytosol] => ADP [cytosol] + L-alanyl-L-glutamate [cytosol] + H+ [cytosol] + phosphate [cytosol]

27. L-alanylglycine diffusion extracellular to periplasm (ALAGLYtex)
   L-alanylglycine [extracellular space] <=> L-alanylglycine [periplasm]

28. L-alanylglycine transport via ABC system, periplasmatic (ALAGLYabcpp)
   L-alanylglycine [periplasm] + ATP [cytosol] + H2O [cytosol] => ADP [cytosol] + L-alanylglycine [cytosol] + H+ [cytosol] + phosphate [cytosol]

29. L-alanyl-L-histidine diffusion extracellular to periplasm (ALAHIStex)
   L-alanyl-L-histidine [extracellular space] <=> L-alanyl-L-histidine [periplasm]

30. L-alanyl-L-histidine transport via ABC system, periplasmatic (ALAHISabcpp)
   L-alanyl-L-histidine [periplasm] + ATP [cytosol] + H2O [cytosol] => ADP [cytosol] + L-alanyl-L-histidine [cytosol] + H+ [cytosol] + phosphate [cytosol]

31. L-alanyl-L-leucine diffusion extracellular to periplasm (ALALEUtex)
   L-alanyl-L-leucine [extracellular space] <=> L-alanyl-L-leucine [periplasm]

32. L-alanyl-L-leucine transport via ABC system, periplasmatic (ALALEUabcpp)
   L-alanyl-L-leucine [periplasm] + ATP [cytosol] + H2O [cytosol] => ADP [cytosol] + L-alanyl-L-leucine [cytosol] + H+ [cytosol] + phosphate [cytosol]

33. L-alanyl-L-threonine diffusion extracellular to periplasm (ALATHRtex)
   L-alanyl-L-threonine [extracellular space] <=> L-alanyl-L-threonine [periplasm]

34. L-alanyl-L-threonine transport via ABC system, periplasmatic (ALATHRabcpp)
   L-alanyl-L-threonine [periplasm] + ATP [cytosol] + H2O [cytosol] => ADP [cytosol] + L-alanyl-L-threonine [cytosol] + H+ [cytosol] + phosphate [cytosol]

35. D-alanine diffusion extracellular to periplasm (ALA_Dtex)
   D-alanine [extracellular space] <=> D-alanine [periplasm]

36. D-Alanine Transport via Proton Symport, periplasmatic (DALAt2rpp)
   D-alanine [periplasm] + H+ [periplasm] <=> D-alanine [cytosol] + H+ [cytosol]

37. L-alanine diffusion extracellular to periplasm (ALA_Ltex)
   L-alanine [extracellular space] <=> L-alanine [periplasm]

38. Transport of Alanine via Pat4, periplasmatic (ALAPAT4tepp)
   L-alanine [periplasm] <=> L-alanine [cytosol]

39. L-alanine transport in via proton symport, periplasmatic (ALAt2pp)
   L-alanine [periplasm] + H+ [periplasm] => L-alanine [cytosol] + H+ [cytosol]

40. Alanine-Sodium Symporter, periplasmatic (ALAt4pp)
   L-alanine [periplasm] + Sodium [periplasm] => L-alanine [cytosol] + Sodium [cytosol]

41. Allantoin diffusion extracellular to periplasm (ALLTNtex)
   Allantoin [extracellular space] <=> Allantoin [periplasm]

42. Allatoin transport in via proton symport, periplasmatic (ALLTNt2rpp)
   Allantoin [periplasm] + H+ [periplasm] <=> Allantoin [cytosol] + H+ [cytosol]

43. 7-Amino Nitrozepam diffusion extracellular to periplasm (ANZPtex)
   7-Amino Nitrozepam [extracellular space] <=> 7-Amino Nitrozepam [periplasm]

44. 7-Amino Nitrozepam transport, reversible, hypothetical reaction, periplasmatic (tANZPpp)
   7-Amino Nitrozepam [periplasm] <=> 7-Amino Nitrozepam [cytosol]

45. Arbutin diffusion extracellular to periplasm (ARBTtex)
   Arbutin [extracellular space] <=> Arbutin [periplasm]

46. arbutin transport via PEP:Pyr PTS, periplasmatic (ARBTptspp)
   Arbutin [periplasm] + Phosphoenolpyruvate [cytosol] => Arbutin 6-phosphate [cytosol] + Pyruvate [cytosol]

47. L-arginine diffusion extracellular to periplasm (ARG_Ltex)
   L-arginine [extracellular space] <=> L-arginine [periplasm]

48. L arginine transport in via proton symport, periplasmatic (ARGt2pp)
   L-arginine [periplasm] + H+ [periplasm] => L-arginine [cytosol] + H+ [cytosol]

49. Y+Lat2 Utilized Transport, periplasmatic (r1667pp)
   L-arginine [periplasm] + Ornithine [cytosol] <=> L-arginine [cytosol] + Ornithine [periplasm]

50. ornithine transport via ABC system, periplasmatic (ORNabcpp), EC 3.6.3.21
   ATP [cytosol] + H2O [cytosol] + Ornithine [periplasm] => ADP [cytosol] + H+ [cytosol] + Ornithine [cytosol] + phosphate [cytosol]

51. Ornithine diffusion extracellular to periplasm (ORNtex)
   Ornithine [extracellular space] <=> Ornithine [periplasm]

52. L-aspartate diffusion extracellular to periplasm (ASP_Ltex)
   L-aspartate [extracellular space] <=> L-aspartate [periplasm]

53. L-aspartate transport via ABC system, periplasmatic (ASPabcpp), EC 3.6.3.21
   L-aspartate [periplasm] + ATP [cytosol] + H2O [cytosol] => ADP [cytosol] + L-aspartate [cytosol] + H+ [cytosol] + phosphate [cytosol]

54. L-aspartate reversible transport via proton symport, periplasmatic (ASPt2rpp)
   L-aspartate [periplasm] + H+ [periplasm] <=> L-aspartate [cytosol] + H+ [cytosol]

55. Aspartate transport via proton symport (2 H) irreversible, periplasmatic (ASPt2_2ipp)
   L-aspartate [periplasm] + 2 H+ [periplasm] => L-aspartate [cytosol] + 2 H+ [cytosol]

56. (R)-3-hydroxybutyrate diffusion extracellular to periplasm (BHBtex)
   (R)-3-hydroxybutyrate [extracellular space] <=> (R)-3-hydroxybutyrate [periplasm]

57. Transport of (R)-3-hydroxybutanoate [extraorganism-cytosol](passive), periplasmatic (BHBtppp)
   (R)-3-hydroxybutyrate [periplasm] <=> (R)-3-hydroxybutyrate [cytosol]

58. butanesulfonate diffusion extracellular to periplasm (BUTSO3tex)
   butanesulfonate [extracellular space] <=> butanesulfonate [periplasm]

59. butanesulfonate transport via ABC system, periplasmatic (BUTSO3abcpp)
   ATP [cytosol] + butanesulfonate [periplasm] + H2O [cytosol] => ADP [cytosol] + butanesulfonate [cytosol] + H+ [cytosol] + phosphate [cytosol]

60. butyrate diffusion extracellular to periplasm (BUTtex)
   Butyrate [extracellular space] <=> Butyrate [periplasm]

61. Butyrate Transport via Proton Symport, Reversible, periplasmatic (BUTt2rpp)
   Butyrate [periplasm] + H+ [periplasm] <=> Butyrate [cytosol] + H+ [cytosol]

62. calcium(2+) diffusion extracellular to periplasm (CA2tex), EC 3.6.3.8
   calcium(2+) [extracellular space] <=> calcium(2+) [periplasm]

63. Calcium transport via proton antiport, irreversible, periplasmatic (CAt4ipp)
   calcium(2+) [periplasm] + H+ [cytosol] => calcium(2+) [cytosol] + H+ [periplasm]

64. Cob(I)alamin diffusion extracellular to periplasm (CBL1tex)
   Cob(I)alamin [extracellular space] <=> Cob(I)alamin [periplasm]

65. Cob(1)alamin transport via ABC system, periplasmatic (CBL1abcpp), EC 3.6.3.33
   ATP [cytosol] + Cob(I)alamin [periplasm] + H2O [cytosol] => ADP [cytosol] + Cob(I)alamin [cytosol] + H+ [cytosol] + phosphate [cytosol]

66. Cob(II)alamin diffusion extracellular to periplasm (CBL2tex)
   Cob(II)alamin [extracellular space] <=> Cob(II)alamin [periplasm]

67. Cob(II)alamin transport via ABC system, periplasmatic (CBL2abcpp)
   ATP [cytosol] + Cob(II)alamin [periplasm] + H2O [cytosol] => ADP [cytosol] + Cob(II)alamin [cytosol] + H+ [cytosol] + phosphate [cytosol]

68. cadmium transport out via ABC system, periplasmatic (CD2abc1pp)
   ATP [cytosol] + Cadmium [cytosol] + H2O [cytosol] => ADP [cytosol] + Cadmium [periplasm] + H+ [cytosol] + phosphate [cytosol]

69. cadmium transport out via antiport, reversible, periplasmatic (CD2t6rpp)
   Cadmium [cytosol] + H+ [periplasm] + potassium [periplasm] <=> Cadmium [periplasm] + H+ [cytosol] + potassium [cytosol]

70. Cadmium diffusion extracellular to periplasm (CD2tex)
   Cadmium [extracellular space] <=> Cadmium [periplasm]

71. potassium transport via uniport reversible (facilitated diffusion), periplasmatic (Kt1rpp)
   potassium [periplasm] <=> potassium [cytosol]

72. potassium proton antiporter irreversible, periplasmatic (Kt3pp)
   H+ [periplasm] + potassium [cytosol] => H+ [cytosol] + potassium [periplasm]

73. potassium diffusion extracellular to periplasm (Ktex)
   potassium [extracellular space] <=> potassium [periplasm]

74. ZN2t4, periplasmatic (ZN2t4pp)
   H+ [periplasm] + potassium [periplasm] + Zinc [cytosol] <=> H+ [cytosol] + potassium [cytosol] + Zinc [periplasm]

75. Zinc diffusion extracellular to periplasm (ZN2tex)
   Zinc [extracellular space] <=> Zinc [periplasm]

76. zinc transport via ABC system, periplasmatic (ZNabcpp), EC 3.6.3.5
   ATP [cytosol] + H2O [cytosol] + Zinc [periplasm] => ADP [cytosol] + H+ [cytosol] + phosphate [cytosol] + Zinc [cytosol]

77. L-cysteinylglycine diffusion extracellular to periplasm (CGLYtex)
   L-cysteinylglycine [extracellular space] <=> L-cysteinylglycine [periplasm]

78. L-cysteinylglycine transport via ABC system, periplasmatic (CGLYabcpp)
   ATP [cytosol] + L-cysteinylglycine [periplasm] + H2O [cytosol] => ADP [cytosol] + L-cysteinylglycine [cytosol] + H+ [cytosol] + phosphate [cytosol]

79. Chloramphenicol diffusion extracellular to periplasm (CHLPHNCLtex)
   Chloramphenicol [extracellular space] <=> Chloramphenicol [periplasm]

80. Chloramphenicol transport, reversible, hypothetical reaction, periplasmatic (tCAPpp)
   Chloramphenicol [periplasm] <=> Chloramphenicol [cytosol]

81. Choline diffusion extracellular to periplasm (CHOLtex)
   Choline [extracellular space] <=> Choline [periplasm]

82. choline transport via proton symport, reversible, periplasmatic (CHLt2rpp)
   Choline [periplasm] + H+ [periplasm] <=> Choline [cytosol] + H+ [cytosol]

83. Citrate diffusion extracellular to periplasm (CITtex)
   Citrate [extracellular space] <=> Citrate [periplasm]

84. iron (III) dicitrate transport via ABC system, periplasmatic (FEDCabcpp)
   ATP [cytosol] + 2 Citrate [periplasm] + Fe3+ [periplasm] + H2O [cytosol] => ADP [cytosol] + 2 Citrate [cytosol] + Fe3+ [cytosol] + H+ [cytosol] + phosphate [cytosol]

85. Chloride diffusion extracellular to periplasm (CLtex)
   Chloride [extracellular space] <=> Chloride [periplasm]

86. Major Facilitator(MFS) TCDB:2.A.1.14.6, periplasmatic (r2137pp)
   Chloride [periplasm] <=> Chloride [cytosol]

87. carbon dioxide diffusion extracellular to periplasm (CO2tex)
   CO2 [extracellular space] <=> CO2 [periplasm]

88. CO2 Transporter via Diffusion, periplasmatic (CO2tpp)
   CO2 [periplasm] <=> CO2 [cytosol]

89. Co2+ diffusion extracellular to periplasm (COBALT2tex)
   Co2+ [extracellular space] <=> Co2+ [periplasm]

90. cobalt transport in/out via permease (no H+), periplasmatic (COBALTt5pp)
   Co2+ [cytosol] <=> Co2+ [periplasm]

91. cytosine diffusion extracellular to periplasm (CSNtex)
   cytosine [extracellular space] <=> cytosine [periplasm]

92. cytosine transport in via proton symport, periplasmatic (CSNt2pp)
   cytosine [periplasm] + H+ [periplasm] => cytosine [cytosol] + H+ [cytosol]

93. Cu2+ diffusion extracellular to periplasm (CU2tex)
   Cu2+ [extracellular space] <=> Cu2+ [periplasm]

94. Copper transport via ABC system, periplasmatic (Cuabcpp)
   ATP [cytosol] + Cu2+ [periplasm] + H2O [cytosol] => ADP [cytosol] + Cu2+ [cytosol] + H+ [cytosol] + phosphate [cytosol]

95. Copper export via ATPase, periplasmatic (Cut1pp)
   ATP [cytosol] + Cu2+ [cytosol] + H2O [cytosol] => ADP [cytosol] + Cu2+ [periplasm] + H+ [cytosol] + phosphate [cytosol]

96. Cyanate diffusion extracellular to periplasm (CYNTtex)
   Cyanate [extracellular space] <=> Cyanate [periplasm]

97. Cyanate transport via proton symport, periplasmatic (CYNTt2pp)
   Cyanate [periplasm] + H+ [periplasm] => Cyanate [cytosol] + H+ [cytosol]

98. Clonazepam diffusion extracellular to periplasm (CZPtex)
   Clonazepam [extracellular space] <=> Clonazepam [periplasm]

99. Clonazepam transport, reversible, hypothetical reaction, periplasmatic (tCZPpp)
   Clonazepam [periplasm] <=> Clonazepam [cytosol]

100. ethanesulfonate diffusion extracellular to periplasm (ETHSO3tex)
   ethanesulfonate [extracellular space] <=> ethanesulfonate [periplasm]

101. ethanesulfonate transport via ABC system, periplasmatic (ETHSO3abcpp)
   ATP [cytosol] + ethanesulfonate [periplasm] + H2O [cytosol] => ADP [cytosol] + ethanesulfonate [cytosol] + H+ [cytosol] + phosphate [cytosol]

102. ethanol diffusion extracellular to periplasm (ETOHtex)
   Ethanol [extracellular space] <=> Ethanol [periplasm]

103. ethanol reversible transport via proton symport, periplasmatic (ETOHt2rpp)
   Ethanol [periplasm] + H+ [periplasm] <=> Ethanol [cytosol] + H+ [cytosol]

104. Fe2+ diffusion extracellular to periplasm (FE2tex)
   Fe2+ [extracellular space] <=> Fe2+ [periplasm]

105. iron (II) transport via ABC system, periplasmatic (FE2abcpp)
   ATP [cytosol] + Fe2+ [periplasm] + H2O [cytosol] => ADP [cytosol] + Fe2+ [cytosol] + H+ [cytosol] + phosphate [cytosol]

106. Fe3+ diffusion extracellular to periplasm (FE3tex)
   Fe3+ [extracellular space] <=> Fe3+ [periplasm]

107. iron (III) transport via ABC system, periplasmatic (FE3abcpp), EC 3.6.3.30
   ATP [cytosol] + Fe3+ [periplasm] + H2O [cytosol] => ADP [cytosol] + Fe3+ [cytosol] + H+ [cytosol] + phosphate [cytosol]

108. Ferrichrome diffusion extracellular to periplasm (FECRMtex)
   Ferrichrome [extracellular space] <=> Ferrichrome [periplasm]

109. Ferrichrome transport via ABC module, periplasmatic (FECRMabcpp), EC 3.6.3.34
   ATP [cytosol] + Ferrichrome [periplasm] + H2O [cytosol] => ADP [cytosol] + Ferrichrome [cytosol] + H+ [cytosol] + phosphate [cytosol]

110. D-Fructose diffusion extracellular to periplasm (FRUtex)
   D-Fructose [extracellular space] <=> D-Fructose [periplasm]

111. D-fructose transport via PEP:Pyr PTS, periplasmatic (FRUptspp)
   D-Fructose [periplasm] + Phosphoenolpyruvate [cytosol] => D-Fructose 1-phosphate [cytosol] + Pyruvate [cytosol]

112. Fumarate diffusion extracellular to periplasm (FUMtex)
   Fumarate [extracellular space] <=> Fumarate [periplasm]

113. Fumarate transport via proton symport (2 H), periplasmatic (FUMt2_2pp)
   Fumarate [periplasm] + 2 H+ [periplasm] => Fumarate [cytosol] + 2 H+ [cytosol]

114. Fumarate transport via diffusion, periplasmatic (FUMtpp)
   Fumarate [cytosol] <=> Fumarate [periplasm]

115. D-Galactonate diffusion extracellular to periplasm (GALCTN_Dtex)
   D-Galactonate [extracellular space] <=> D-Galactonate [periplasm]

116. D-galactonate transport via proton symport, reversible, periplasmatic (GALCTNt2rpp)
   D-Galactonate [periplasm] + H+ [periplasm] <=> D-Galactonate [cytosol] + H+ [cytosol]

117. galactitol diffusion extracellular to periplasm (GALTtex)
   galactitol [extracellular space] <=> galactitol [periplasm]

118. Galactitol transport via PEP:Pyr PTS, periplasmatic (GALTptspp)
   galactitol [periplasm] + Phosphoenolpyruvate [cytosol] => Galactitol 1-phosphate [cytosol] + Pyruvate [cytosol]

119. D-Glucosamine diffusion extracellular to periplasm (GAMtex)
   D-Glucosamine [extracellular space] <=> D-Glucosamine [periplasm]

120. D-glucosamine transport via PEP:Pyr PTS, periplasmatic (GAMptspp)
   D-Glucosamine [periplasm] + Phosphoenolpyruvate [cytosol] => D-Glucosamine 6-phosphate [cytosol] + Pyruvate [cytosol]

121. glycolaldehyde diffusion extracellular to periplasm (GCALDtex)
   glycolaldehyde [extracellular space] <=> glycolaldehyde [periplasm]

122. Glycoaldehydye reversible transport, periplasmatic (GCALDtpp)
   glycolaldehyde [periplasm] <=> glycolaldehyde [cytosol]

123. D-gluconate diffusion extracellular to periplasm (GLCNtex)
   D-gluconate [extracellular space] <=> D-gluconate [periplasm]

124. D-glucose diffusion extracellular to periplasm (GLC_Dtex)
   D-glucose [extracellular space] <=> D-glucose [periplasm]

125. D-glucose transport via PEP:Pyr PTS, periplasmatic (GLCptspp)
   D-glucose [periplasm] + Phosphoenolpyruvate [cytosol] => D-Glucose 6-phosphate [cytosol] + Pyruvate [cytosol]

126. L-glutamate diffusion extracellular to periplasm (GLU_Ltex)
   L-glutamate [extracellular space] <=> L-glutamate [periplasm]

127. L-glutamate transport via ABC system, periplasmatic (GLUabcpp), EC 3.6.3.21
   ATP [cytosol] + L-glutamate [periplasm] + H2O [cytosol] => ADP [cytosol] + L-glutamate [cytosol] + H+ [cytosol] + phosphate [cytosol]

128. L-glutamate transport via proton symport, reversible, periplasmatic (GLUt2rpp)
   L-glutamate [periplasm] + H+ [periplasm] <=> L-glutamate [cytosol] + H+ [cytosol]

129. Na+/glutamate symport (reversible), periplasmatic (GLUt4rpp)
   L-glutamate [periplasm] + Sodium [periplasm] <=> L-glutamate [cytosol] + Sodium [cytosol]

130. Glycyl-L-asparagine diffusion extracellular to periplasm (GLYASNtex)
   Glycyl-L-asparagine [extracellular space] <=> Glycyl-L-asparagine [periplasm]

131. Glycyl-L-asparagine transport via ABC system, periplasmatic (GLYASNabcpp)
   ATP [cytosol] + Glycyl-L-asparagine [periplasm] + H2O [cytosol] => ADP [cytosol] + Glycyl-L-asparagine [cytosol] + H+ [cytosol] + phosphate [cytosol]

132. Glycyl-L-aspartate diffusion extracellular to periplasm (GLYASPtex)
   Glycyl-L-aspartate [extracellular space] <=> Glycyl-L-aspartate [periplasm]

133. Glycyl-L-aspartate transport via ABC system, periplasmatic (GLYASPabcpp)
   ATP [cytosol] + Glycyl-L-aspartate [periplasm] + H2O [cytosol] => ADP [cytosol] + Glycyl-L-aspartate [cytosol] + H+ [cytosol] + phosphate [cytosol]

134. glycine betaine diffusion extracellular to periplasm (GLYBtex)
   glycine betaine [extracellular space] <=> glycine betaine [periplasm]

135. Glycine betaine transport via ABC system, periplasmatic (GLYBabcpp)
   ATP [cytosol] + glycine betaine [periplasm] + H2O [cytosol] => ADP [cytosol] + glycine betaine [cytosol] + H+ [cytosol] + phosphate [cytosol]

136. Glycine betaine transport via proton symport, reversible, periplasmatic (GLYBt2rpp)
   glycine betaine [periplasm] + H+ [periplasm] <=> glycine betaine [cytosol] + H+ [cytosol]

137. Gly-Cys diffusion extracellular to periplasm (GLYCYStex)
   Gly-Cys [extracellular space] <=> Gly-Cys [periplasm]

138. Gly-Cys ABC transporter, periplasmatic (GLYCYSabcpp)
   ATP [cytosol] + Gly-Cys [periplasm] + H2O [cytosol] => ADP [cytosol] + Gly-Cys [cytosol] + H+ [cytosol] + phosphate [cytosol]

139. Glycyl-L-glutamine diffusion extracellular to periplasm (GLYGLNtex)
   Glycyl-L-glutamine [extracellular space] <=> Glycyl-L-glutamine [periplasm]

140. Glycyl-L-glutamine transport via ABC system, periplasmatic (GLYGLNabcpp)
   ATP [cytosol] + Glycyl-L-glutamine [periplasm] + H2O [cytosol] => ADP [cytosol] + Glycyl-L-glutamine [cytosol] + H+ [cytosol] + phosphate [cytosol]

141. Glycyl-L-glutamate diffusion extracellular to periplasm (GLYGLUtex)
   Glycyl-L-glutamate [extracellular space] <=> Glycyl-L-glutamate [periplasm]

142. Glycyl-L-glutamate transport via ABC system, periplasmatic (GLYGLUabcpp)
   ATP [cytosol] + Glycyl-L-glutamate [periplasm] + H2O [cytosol] => ADP [cytosol] + Glycyl-L-glutamate [cytosol] + H+ [cytosol] + phosphate [cytosol]

143. Glycylleucine diffusion extracellular to periplasm (GLYLEUtex)
   Glycylleucine [extracellular space] <=> Glycylleucine [periplasm]

144. Transport of Glycylleucine by the Apical Pept1 Amino Acid Transporters, periplasmatic (GLYLEUPEPT1tcpp)
   Glycylleucine [periplasm] + H+ [periplasm] => Glycylleucine [cytosol] + H+ [cytosol]

145. Glycyl-L-methionine diffusion extracellular to periplasm (GLYMETtex)
   Glycyl-L-methionine [extracellular space] <=> Glycyl-L-methionine [periplasm]

146. Glycyl-L-methionine transport via ABC system, periplasmatic (GLYMETabcpp)
   ATP [cytosol] + Glycyl-L-methionine [periplasm] + H2O [cytosol] => ADP [cytosol] + Glycyl-L-methionine [cytosol] + H+ [cytosol] + phosphate [cytosol]

147. Glycylphenylalanine diffusion extracellular to periplasm (GLYPHEtex)
   Glycylphenylalanine [extracellular space] <=> Glycylphenylalanine [periplasm]

148. Glycyl-L-phenylalanine transport via ABC system, periplasmatic (GLYPHEabcpp)
   ATP [cytosol] + Glycylphenylalanine [periplasm] + H2O [cytosol] => ADP [cytosol] + Glycylphenylalanine [cytosol] + H+ [cytosol] + phosphate [cytosol]

149. Glycylproline diffusion extracellular to periplasm (GLYPROtex)
   Glycylproline [extracellular space] <=> Glycylproline [periplasm]